One subsystem of 31753 (SBRG/Pseudomonas_putida_GEMs), a genome-scale metabolic model of an organism or community that the file does not name: 9 reactions and 14 genes.
The model file names no subsystems; reactions are grouped by the subsystem or pathway that their identifiers have in BiGG, VMH, KEGG or MetaCyc, so a group may be only a fragment of its pathway.

1. phosphoglycerate dehydrogenase, EC 1.1.1.95
   3-Phospho-D-glycerate + NAD+ → 3-Phosphohydroxypyruvate + H+ + NADH  (cytosol)
   Genes: PP_5155

2. phosphoserine transaminase, EC 2.6.1.52
   3-Phosphohydroxypyruvate + L-Glutamate → 2-Oxoglutarate + O-Phospho-L-serine  (cytosol)
   Genes: PP_1768

3. phosphoserine phosphatase L serine, EC 3.1.3.3
   H2O + O-Phospho-L-serine → Phosphate + L-Serine  (cytosol)
   Genes: PP_4909

4. glycine hydroxymethyltransferase, EC 2.1.2.1
   L-Serine + 5,6,7,8-Tetrahydrofolate → Glycine + H2O + 5,10-Methylenetetrahydrofolate  (cytosol)
   Genes: PP_0671 or PP_0322

5. L serine dehydrogenase, EC 1.1.1.276
   NADP+ + L-Serine ⇌ 2-Aminomalonate semialdehyde + H+ + NADPH  (cytosol)
   Genes: PP_4862 or 12633_04983

6. L serine deaminase, EC 4.3.1.17
   L-Serine → Ammonium + Pyruvate  (cytosol)
   Genes: PP_3144 or PP_0297 or PP_0987

7. sarcosine oxidase, EC 1.5.3.1
   H2O + O2 + Sarcosine → Formaldehyde + Glycine + Hydrogen peroxide  (cytosol)
   Genes: 12633_00355 or 12633_00356

8. D-serine deaminase, EC 4.3.1.18
   D-Serine → Ammonium + Pyruvate  (cytosol)
   Genes: 31800_04873

9. Glycerate kinase, EC 2.7.1.165, 2.7.1.31
   ATP + (R)-Glycerate → D-Glycerate 2-phosphate + ADP + H+  (cytosol)
   Genes: 12633_02800

Genes: PP_0671, PP_0322, PP_4862, 12633_04983, PP_5155, PP_1768, PP_4909, 12633_00355, 12633_00356, PP_3144, PP_0297, PP_0987, 31800_04873, 12633_02800

Subsystem: Glycine and Serine Metabolism